Generated from BioCyc Pathway/Genome Database (SystemsBioinformatics/pub-data): NONOXIPENT-PWY, PENTOSE-P-PWY
Organism: Pseudomonas putida KT2440
11 reactions and 5 genes.
The model file names no subsystems; reactions are grouped by the subsystem or pathway that their identifiers have in BiGG, VMH, KEGG or MetaCyc, so a group may be only a fragment of its pathway.

reaction | equation | compartment | EC | gene rule | PMID
RIBULP3EPIM-RXN: D-Ribulose-5-phosphate 3-epimerase | D-ribulose 5-phosphate => D-xylulose 5-phosphate | CCO-CYTOSOL | 5.1.3.1 | PP_0415 | -
_1TRANSKETO-RXN-D-SEDOHEPTULOSE-7-P/GAP//CPD-15895/XYLULOSE-5-PHOSPHATE.56.: 1TRANSKETO-RXN-D-SEDOHEPTULOSE-7-P/GAP//CPD-15895/XYLULOSE-5-PHOSPHATE.56. | D-xylulose 5-phosphate + aldehydo-D-ribose 5-phosphate => D-sedoheptulose 7-phosphate + D-glyceraldehyde 3-phosphate | CCO-CYTOSOL | 2.2.1.1 | (PP_5367) or (PP_4965) | -
TRANSALDOL-RXN: Sedoheptulose-7-phosphate:D-glyceraldehyde-3-phosphate | D-sedoheptulose 7-phosphate + D-glyceraldehyde 3-phosphate => beta-D-fructofuranose 6-phosphate + D-erythrose 4-phosphate | CCO-CYTOSOL | 2.2.1.2 | PP_2168 | -
_2TRANSKETO-RXN: 2TRANSKETO-RXN | D-xylulose 5-phosphate + D-erythrose 4-phosphate => D-glyceraldehyde 3-phosphate + beta-D-fructofuranose 6-phosphate | CCO-CYTOSOL | 2.2.1.1 | (PP_5367) or (PP_4965) | -
_1TRANSKETO-RXN-D-SEDOHEPTULOSE-7-P/GAP//CPD-16551/XYLULOSE-5-PHOSPHATE.56.: 1TRANSKETO-RXN-D-SEDOHEPTULOSE-7-P/GAP//CPD-16551/XYLULOSE-5-PHOSPHATE.56. | D-xylulose 5-phosphate + beta-D-ribose 5-phosphate => D-sedoheptulose 7-phosphate + D-glyceraldehyde 3-phosphate | CCO-CYTOSOL | 2.2.1.1 | (PP_5367) or (PP_4965) | -
_1TRANSKETO-RXN-D-SEDOHEPTULOSE-7-P/GAP//CPD-15318/XYLULOSE-5-PHOSPHATE.56.: 1TRANSKETO-RXN-D-SEDOHEPTULOSE-7-P/GAP//CPD-15318/XYLULOSE-5-PHOSPHATE.56. | D-xylulose 5-phosphate + alpha-D-ribose 5-phosphate => D-sedoheptulose 7-phosphate + D-glyceraldehyde 3-phosphate | CCO-CYTOSOL | 2.2.1.1 | (PP_5367) or (PP_4965) | -
_1TRANSKETO-RXN: 1TRANSKETO-RXN | D-xylulose 5-phosphate + D-ribose 5-phosphate => D-sedoheptulose 7-phosphate + D-glyceraldehyde 3-phosphate | CCO-CYTOSOL | 2.2.1.1 | (PP_5367) or (PP_4965) | -
RIB5PISOM-RXN-CPD-15895//RIBULOSE-5P.23. | D-ribulose 5-phosphate => aldehydo-D-ribose 5-phosphate | CCO-CYTOSOL | 5.3.1.6 | PP_5150 | -
RIB5PISOM-RXN-CPD-16551//RIBULOSE-5P.23. | D-ribulose 5-phosphate => beta-D-ribose 5-phosphate | CCO-CYTOSOL | 5.3.1.6 | PP_5150 | -
RIB5PISOM-RXN-CPD-15318//RIBULOSE-5P.23. | D-ribulose 5-phosphate => alpha-D-ribose 5-phosphate | CCO-CYTOSOL | 5.3.1.6 | PP_5150 | -
RIB5PISOM-RXN: D-Ribose-5-phosphate ketol-isomerase | D-ribulose 5-phosphate => D-ribose 5-phosphate | CCO-CYTOSOL | 5.3.1.6 | PP_5150 | -

Genes: PP_2168, PP_0415, PP_5150, PP_5367, PP_4965